Sulfur cycle - Corynebacterium kalinowskii
KEGG pathway ckw01320
Organism: Corynebacterium kalinowskii (Prokaryotes > Bacteria > Actinomycetota > Corynebacterium)
Derived from the reference map by orthology, which does not show that the pathway is active here.
Class: Pathway map

Sulfur is one of the six most common chemical elements CHNOPS that constitute living organisms. This map shows a biogeochemical cycle of sulfur compounds and how different microorganisms are responsible for chemical transformations under different environments including atmospheric, hydrospheric and lithospheric environments. Details of chemical reactions and responsible enzymes are shown in map00920 for Sulfur metabolism. Here chemical transformations are represented by KEGG modules, including sulfur reduction from elemental sulfur to hydrogen sulfide by sulfur-reducing bacteria and archaea, sulfide oxidation from hydrogen sulfide to elemental sulfur by sulfur-oxidizing phototrophs, sulfur oxidataion from thiosulfate to sulfate by sulfur-oxidizing chemotrophs, dissimilatory sulfate reduction by sulfate-reducing bacteria and archaea, and assimilatory sulfate reduction by both prokaryotes and eukaryotes excluding animals.

Assimilatory sulfate reduction, sulfate => H2S (module M00176, partly present):
1. Sulfate => Adenylyl sulfate. ATP + Sulfate <=> Diphosphate + Adenylyl sulfate (R00529, EC 2.7.7.4). Catalysed by sulfate adenylyltransferase subunit 1: cysNC (CKALI_03105); sulfate adenylyltransferase subunit 2: cysD (CKALI_03110).
2. Adenylyl sulfate => 3'-Phosphoadenylyl sulfate. Reaction R00509. No gene is listed for this step.
3. 3'-Phosphoadenylyl sulfate => Sulfite. Thioredoxin + 3'-Phosphoadenylyl sulfate <=> Thioredoxin disulfide + Sulfite + Adenosine 3',5'-bisphosphate (R02021, EC 1.8.4.8). Catalysed by phosphoadenosine phosphosulfate reductase: cysH (CKALI_03115).
4. Sulfite => Hydrogen sulfide. Hydrogen sulfide + 6 Oxidized ferredoxin + 3 H2O <=> Sulfite + 6 Reduced ferredoxin + 6 H+ (R00859, EC 1.8.7.1). Catalysed by sulfite reductase (ferredoxin): sir (CKALI_03125).

Further reactions:
Hydrogen sulfide => L-Cysteine. O-Acetyl-L-serine + Hydrogen sulfide <=> L-Cysteine + Acetate (R00897, EC 2.5.1.47). Catalysed by cysteine synthase: cysK1 (CKALI_02265).

Modules complete in this genome:
Cysteine biosynthesis, serine => cysteine (M00021)
